"Starch and sucrose metabolism" in an organism or community that the file does not name
Subsystem of iPfu, Genome-scale metabolic model of Pyrococcus furiosus Strain DSM 3638 (zhanglab/GEM-iPfu), a genome-scale metabolic model of an organism or community that the file does not name. It holds 14 reactions and 7 genes.

1. Gentiobiose glucohydrolase, GH family 1 beta-glucosidase (BGL), EC 3.2.1.21
   H2O + Gentiobiose → 2 D-Glucose  (cytosol)
   Genes: PF0073
   Evidence: PMID 25209501, 10931188

2. D-Glucoside glucohydrolase, EC 3.2.1.21
   H2O + beta-D-Glucoside ⇌ D-Glucose + ROH  (cytosol)
   Genes: PF0442

3. 4-alpha-glucanotransferase (GTase), EC 2.4.1.25
   4 D-Glucose + Amylose(n=4) → H2O + 4 Maltose  (cytosol)
   Genes: PF0272
   Evidence: PMID 17035108

4. Maltodextrin phosphorylase (MalP), EC 2.4.1.1
   Phosphate + Maltose → D-Glucose + D-Glucose 1-phosphate (G1P)  (cytosol)
   Genes: PF1535
   Evidence: PMID 16513741, 18087736, 19054743
   Note: "R01555 in KEGG used C00663 to represent D-Glucose 1-phosphate, the alpha style of C00103; here we used C00103 to represent D-Glucose 1-phosphate to keep consistent to the rest of the reaction. Additionally, constrained to monodirectional to fix loop; consistent with phsiological role of the enzyme (pmid:16513741)"

5. Laminaribiose glucohydrolase, GH family 1 beta-glucosidase (BGL), EC 3.2.1.21
   H2O + Laminaribiose → 2 D-Glucose  (cytosol)
   Genes: PF0073
   Evidence: PMID 25209501

6. ATP:D-fructose 6-phosphotransferase, EC 2.7.1.4
   ATP + D-Fructose ⇌ ADP + D-Fructose 6-phosphate (F6P)  (cytosol)
   Genes: PF1738 and PF1458

7. Alpha-glucan starch phosphorylase (GlgP), EC 2.4.1.1
   4 Phosphate + Starch (n=4) → 4 D-Glucose 1-phosphate (G1P) + Amylose(n=4)  (cytosol)
   Genes: PF1535
   Evidence: PMID 18087736, 19054743
   Note: "Constrained to monodirectional to fix loop; consistent with physiological role of the enzyme in starch degradation"

8. Alpha-glucan amylose phosphorylase (GlgP), EC 2.4.1.1
   4 Phosphate + Amylose(n=4) → H2O + 4 D-Glucose 1-phosphate (G1P)  (cytosol)
   Genes: PF1535
   Evidence: PMID 16513741, 18087736, 19054743
   Note: "Alpha-glucan phosphorylase catalyzes the reversible cleavage of alpha-1-4-linked glucose polymers into alpha-D-glucose-1-phosphate; the real equation should be Amylose1 + Orthophosphate <=> Amylose2 + D-Glucose 1-phosphate, where the Amylose1 is (C6H10O5)n, Amylose2 is (C6H10O5)n-1. Here the formula of amylose is simplified as n=4. Constrained to monodirectional to fix loop; consistent with its physiological role (pmid:16513741)"

9. Cellohexaose glucohydrolase, Thermostable beta-1,4 bond endoglucanase (EglA)
   H2O + Cellohexaose → D-Glucose + Cellopentaose  (cytosol)
   Genes: PF0854
   Evidence: PMID 9864341

10. Cellopentaose glucohydrolase, Thermostable beta-1,4 bond endoglucanase (EglA)
   H2O + Cellopentaose → D-Glucose + Cellotetraose  (cytosol)
   Genes: PF0854
   Evidence: PMID 9864341

11. Cellotetraose glucohydrolase, Thermostable beta-1,4 bond endoglucanase (EglA)
   H2O + Cellotetraose → D-Glucose + Cellotriose  (cytosol)
   Genes: PF0854
   Evidence: PMID 9864341

12. Cellotriose glucohydrolase, Thermostable beta-1,4 bond endoglucanase (EglA)
   H2O + Cellotriose → D-Glucose + Cellobiose  (cytosol)
   Genes: PF0854
   Evidence: PMID 9864341

13. Cellobiose glucohydrolase, Thermostable beta-1,4 bond endoglucanase (EglA) or GH family 1 beta-glucosidase (BGL)
   H2O + Cellobiose → 2 D-Glucose  (cytosol)
   Genes: PF0854
   Evidence: PMID 9864341, 25209501

14. Sophorose glucohydrolase, GH family 1 beta-glucosidase (BGL), EC 3.2.1.21
   H2O + Sophorose → 2 D-Glucose  (cytosol)
   Genes: PF0073
   Evidence: PMID 25209501, 10931188

Genes: PF0073, PF0854, PF1738, PF1458, PF1535, PF0442, PF0272